EMBL GEMs Hungatella hathewayi DSM 13479: Glyoxylate Metabolism
Organism: Hungatella hathewayi DSM 13479
3 reactions and 2 genes.
The model file names no subsystems; reactions are grouped by the subsystem or pathway that their identifiers have in BiGG, VMH, KEGG or MetaCyc, so a group may be only a fragment of its pathway.

1. Glycerate kinase, EC 2.7.1.31
   ATP + (R)-Glycerate -> 3-Phospho-D-glycerate + ADP + H+  (cytosol)
   Genes: NQ487_RS00585

2. Glycolate dehydrogenase (NAD), EC 1.1.1.79
   Glyoxylate + H+ + NADH -> Glycolate + NAD+  (cytosol)
   Genes: NQ487_RS25205

3. Glycolate dehydrogenase (NADP), EC 1.1.1.79
   Glyoxylate + H+ + NADPH -> Glycolate + NADP+  (cytosol)
   Genes: NQ487_RS25205

Genes: NQ487_RS00585, NQ487_RS25205